Prevotella copri CB7 DSM 18205 (maitevs/proyecto_redes): Exchange/demand reaction
Organism: Segatella copri DSM 18205
3 reactions and 204 genes.
The model file names no subsystems; reactions are grouped by the subsystem or pathway that their identifiers have in BiGG, VMH, KEGG or MetaCyc, so a group may be only a fragment of its pathway.

1. DNA replication (dreplication)
   → DNA replication  (cytosol)
   Genes: (537011_5_peg_1288 and 537011_5_peg_67) or 537011_5_peg_1300 or 537011_5_peg_1496 or (537011_5_peg_1667 and 537011_5_peg_5445) or 537011_5_peg_1779 or 537011_5_peg_1865 or (537011_5_peg_2171 and 537011_5_peg_4821 and 537011_5_peg_5221) or (537011_5_peg_2293 and 537011_5_peg_3895) or 537011_5_peg_2380 or (537011_5_peg_2421 and 537011_5_peg_3566) or (537011_5_peg_2562 and 537011_5_peg_4988 and 537011_5_peg_610) or 537011_5_peg_2997 or 537011_5_peg_3069 or 537011_5_peg_317 or 537011_5_peg_3184 or 537011_5_peg_3295 or 537011_5_peg_3419 or 537011_5_peg_3654 or 537011_5_peg_4046 or 537011_5_peg_4068 or 537011_5_peg_4085 or 537011_5_peg_4611 or (537011_5_peg_4929 and 537011_5_peg_992) or (537011_5_peg_591 and 537011_5_peg_911)

2. Protein biosynthesis (pbiosynthesis)
   → Protein biosynthesis  (cytosol)
   Genes: (537011_5_peg_1023 and 537011_5_peg_881) or (537011_5_peg_1348 and 537011_5_peg_1349 and 537011_5_peg_1350 and 537011_5_peg_4257 and 537011_5_peg_4498) or (537011_5_peg_1546 and 537011_5_peg_1754 and 537011_5_peg_1755 and 537011_5_peg_1759 and 537011_5_peg_1761 and 537011_5_peg_1768 and 537011_5_peg_1775 and 537011_5_peg_2770 and 537011_5_peg_3470 and 537011_5_peg_4211 and 537011_5_peg_4757 and 537011_5_peg_4766 and 537011_5_peg_4768 and 537011_5_peg_4874 and 537011_5_peg_4876 and 537011_5_peg_4877 and 537011_5_peg_4878 and 537011_5_peg_4879 and 537011_5_peg_4882 and 537011_5_peg_4884 and 537011_5_peg_4885 and 537011_5_peg_4886 and 537011_5_peg_4887 and 537011_5_peg_4888 and 537011_5_peg_4889 and 537011_5_peg_4890 and 537011_5_peg_4891 and 537011_5_peg_4892 and 537011_5_peg_4893 and 537011_5_peg_4894 and 537011_5_peg_4895 and 537011_5_peg_4896 and 537011_5_peg_4897 and 537011_5_peg_4898 and 537011_5_peg_4899 and 537011_5_peg_4900 and 537011_5_peg_4901 and 537011_5_peg_4902 and 537011_5_peg_4904 and 537011_5_peg_4905 and 537011_5_peg_5119 and 537011_5_peg_84) or (537011_5_peg_1603 and 537011_5_peg_184 and 537011_5_peg_2224 and 537011_5_peg_3826) or (537011_5_peg_1611 and 537011_5_peg_1612 and 537011_5_peg_1613 and 537011_5_peg_1698 and 537011_5_peg_183 and 537011_5_peg_185 and 537011_5_peg_194 and 537011_5_peg_2069 and 537011_5_peg_42 and 537011_5_peg_5073 and 537011_5_peg_5084 and 537011_5_peg_5085 and 537011_5_peg_761) or (537011_5_peg_1724 and 537011_5_peg_1726 and 537011_5_peg_1727 and 537011_5_peg_1729 and 537011_5_peg_1732 and 537011_5_peg_1734 and 537011_5_peg_1736 and 537011_5_peg_1737 and 537011_5_peg_1738 and 537011_5_peg_1739 and 537011_5_peg_1740 and 537011_5_peg_1741 and 537011_5_peg_1742 and 537011_5_peg_1743 and 537011_5_peg_1744 and 537011_5_peg_1745 and 537011_5_peg_1746 and 537011_5_peg_1747 and 537011_5_peg_1748 and 537011_5_peg_1749 and 537011_5_peg_1750 and 537011_5_peg_1751 and 537011_5_peg_1752 and 537011_5_peg_4203) or (537011_5_peg_1728 and 537011_5_peg_1733 and 537011_5_peg_1735) or (537011_5_peg_176 and 537011_5_peg_1930 and 537011_5_peg_2047 and 537011_5_peg_4385) or (537011_5_peg_1760 and 537011_5_peg_4883) or (537011_5_peg_1918 and 537011_5_peg_4956 and 537011_5_peg_5051) or (537011_5_peg_2080 and 537011_5_peg_2081 and 537011_5_peg_4848 and 537011_5_peg_696) or (537011_5_peg_2292 and 537011_5_peg_2332 and 537011_5_peg_3894 and 537011_5_peg_4472 and 537011_5_peg_4477 and 537011_5_peg_4775 and 537011_5_peg_4909 and 537011_5_peg_4910 and 537011_5_peg_4911) or (537011_5_peg_2355 and 537011_5_peg_2356 and 537011_5_peg_2359) or (537011_5_peg_2392 and 537011_5_peg_336 and 537011_5_peg_3541 and 537011_5_peg_4269) or 537011_5_peg_2424 or 537011_5_peg_2496 or 537011_5_peg_3113 or 537011_5_peg_3224 or (537011_5_peg_3247 and 537011_5_peg_3248 and 537011_5_peg_3251) or 537011_5_peg_3266 or 537011_5_peg_3298 or 537011_5_peg_3344 or (537011_5_peg_3584 and 537011_5_peg_379) or (537011_5_peg_3689 and 537011_5_peg_3690 and 537011_5_peg_3691) or (537011_5_peg_4201 and 537011_5_peg_4202 and 537011_5_peg_718) or 537011_5_peg_4767 or 537011_5_peg_4918 or 537011_5_peg_4925 or 537011_5_peg_691

3. RNA transcription (rtranscription)
   → RNA transcription  (cytosol)
   Genes: 537011_5_peg_1144 or 537011_5_peg_1338 or (537011_5_peg_1362 and 537011_5_peg_5214 and 537011_5_peg_744) or 537011_5_peg_1725 or (537011_5_peg_1757 and 537011_5_peg_1758 and 537011_5_peg_4875) or (537011_5_peg_1817 and 537011_5_peg_4907 and 537011_5_peg_4908) or 537011_5_peg_1932 or 537011_5_peg_2498 or 537011_5_peg_2502 or 537011_5_peg_2786 or 537011_5_peg_3115 or 537011_5_peg_3119 or 537011_5_peg_358 or 537011_5_peg_3679 or 537011_5_peg_3756 or 537011_5_peg_4271 or (537011_5_peg_4402 and 537011_5_peg_4560) or 537011_5_peg_5099 or 537011_5_peg_999

Genes: 537011_5_peg_1288, 537011_5_peg_67, 537011_5_peg_1300, 537011_5_peg_1496, 537011_5_peg_1667, 537011_5_peg_5445, 537011_5_peg_1779, 537011_5_peg_1865, 537011_5_peg_2171, 537011_5_peg_4821, 537011_5_peg_5221, 537011_5_peg_2293, 537011_5_peg_3895, 537011_5_peg_2380, 537011_5_peg_2421, 537011_5_peg_3566, 537011_5_peg_2562, 537011_5_peg_4988, 537011_5_peg_610, 537011_5_peg_2997, 537011_5_peg_3069, 537011_5_peg_317, 537011_5_peg_3184, 537011_5_peg_3295, 537011_5_peg_3419, 537011_5_peg_3654, 537011_5_peg_4046, 537011_5_peg_4068, 537011_5_peg_4085, 537011_5_peg_4611, 537011_5_peg_4929, 537011_5_peg_992, 537011_5_peg_591, 537011_5_peg_911, 537011_5_peg_1023, 537011_5_peg_881, 537011_5_peg_1348, 537011_5_peg_1349, 537011_5_peg_1350, 537011_5_peg_4257, 537011_5_peg_4498, 537011_5_peg_1546, 537011_5_peg_1754, 537011_5_peg_1755, 537011_5_peg_1759, 537011_5_peg_1761, 537011_5_peg_1768, 537011_5_peg_1775, 537011_5_peg_2770, 537011_5_peg_3470, 537011_5_peg_4211, 537011_5_peg_4757, 537011_5_peg_4766, 537011_5_peg_4768, 537011_5_peg_4874, 537011_5_peg_4876, 537011_5_peg_4877, 537011_5_peg_4878, 537011_5_peg_4879, 537011_5_peg_4882, 537011_5_peg_4884, 537011_5_peg_4885, 537011_5_peg_4886, 537011_5_peg_4887, 537011_5_peg_4888, 537011_5_peg_4889, 537011_5_peg_4890, 537011_5_peg_4891, 537011_5_peg_4892, 537011_5_peg_4893, 537011_5_peg_4894, 537011_5_peg_4895, 537011_5_peg_4896, 537011_5_peg_4897, 537011_5_peg_4898, 537011_5_peg_4899, 537011_5_peg_4900, 537011_5_peg_4901, 537011_5_peg_4902, 537011_5_peg_4904, 537011_5_peg_4905, 537011_5_peg_5119, 537011_5_peg_84, 537011_5_peg_1603, 537011_5_peg_184, 537011_5_peg_2224, 537011_5_peg_3826, 537011_5_peg_1611, 537011_5_peg_1612, 537011_5_peg_1613, 537011_5_peg_1698, 537011_5_peg_183, 537011_5_peg_185, 537011_5_peg_194, 537011_5_peg_2069, 537011_5_peg_42, 537011_5_peg_5073, 537011_5_peg_5084, 537011_5_peg_5085, 537011_5_peg_761, 537011_5_peg_1724, 537011_5_peg_1726, 537011_5_peg_1727, 537011_5_peg_1729, 537011_5_peg_1732, 537011_5_peg_1734, 537011_5_peg_1736, 537011_5_peg_1737, 537011_5_peg_1738, 537011_5_peg_1739, 537011_5_peg_1740, 537011_5_peg_1741, 537011_5_peg_1742, 537011_5_peg_1743, 537011_5_peg_1744, 537011_5_peg_1745, 537011_5_peg_1746, 537011_5_peg_1747, 537011_5_peg_1748, 537011_5_peg_1749, 537011_5_peg_1750, 537011_5_peg_1751, 537011_5_peg_1752, 537011_5_peg_4203, 537011_5_peg_1728, 537011_5_peg_1733, 537011_5_peg_1735, 537011_5_peg_176, 537011_5_peg_1930, 537011_5_peg_2047, 537011_5_peg_4385, 537011_5_peg_1760, 537011_5_peg_4883, 537011_5_peg_1918, 537011_5_peg_4956, 537011_5_peg_5051, 537011_5_peg_2080, 537011_5_peg_2081, 537011_5_peg_4848, 537011_5_peg_696, 537011_5_peg_2292, 537011_5_peg_2332, 537011_5_peg_3894, 537011_5_peg_4472, 537011_5_peg_4477, 537011_5_peg_4775, 537011_5_peg_4909, 537011_5_peg_4910, 537011_5_peg_4911, 537011_5_peg_2355, 537011_5_peg_2356, 537011_5_peg_2359, 537011_5_peg_2392, 537011_5_peg_336, 537011_5_peg_3541, 537011_5_peg_4269, 537011_5_peg_2424, 537011_5_peg_2496, 537011_5_peg_3113, 537011_5_peg_3224, 537011_5_peg_3247, 537011_5_peg_3248, 537011_5_peg_3251, 537011_5_peg_3266, 537011_5_peg_3298, 537011_5_peg_3344, 537011_5_peg_3584, 537011_5_peg_379, 537011_5_peg_3689, 537011_5_peg_3690, 537011_5_peg_3691, 537011_5_peg_4201, 537011_5_peg_4202, 537011_5_peg_718, 537011_5_peg_4767, 537011_5_peg_4918, 537011_5_peg_4925, 537011_5_peg_691, 537011_5_peg_1144, 537011_5_peg_1338, 537011_5_peg_1362, 537011_5_peg_5214, 537011_5_peg_744, 537011_5_peg_1725, 537011_5_peg_1757, 537011_5_peg_1758, 537011_5_peg_4875, 537011_5_peg_1817, 537011_5_peg_4907, 537011_5_peg_4908, 537011_5_peg_1932, 537011_5_peg_2498, 537011_5_peg_2502, 537011_5_peg_2786, 537011_5_peg_3115, 537011_5_peg_3119, 537011_5_peg_358, 537011_5_peg_3679, 537011_5_peg_3756, 537011_5_peg_4271, 537011_5_peg_4402, 537011_5_peg_4560, 537011_5_peg_5099, 537011_5_peg_999